Reactions with no subsystem in Sulfurihydrogenibium azorense (strain Az-Fu1 / DSM 15241 / OCM 825) (part 2 of 4)
Subsystem of Path2Models BMID000000140214, a genome-scale metabolic model of Sulfurihydrogenibium azorense (strain Az-Fu1 / DSM 15241 / OCM 825). It holds 534 reactions and 310 genes.

132. MNXR57541_i, EC 2.1.1.221
   H(+) + S-adenosyl-L-homocysteine + N1-methylguanine9 in tRNA <-> guanine9 in tRNA + S-adenosyl-L-methionine  (intracellular)
   Genes: MetaCyc_GHRE_232_MONOMER

133. MNXR57540_i, EC 2.1.1.228
   H(+) + S-adenosyl-L-homocysteine + N1-methylguanine37 in tRNA <-> guanine37 in tRNA + S-adenosyl-L-methionine  (intracellular)
   Genes: MetaCyc_GHRE_232_MONOMER

134. MNXR24120_i, EC 2.4.99.17
   2 H(+) + an epoxyqueuosine34 in tRNA + adenine + L-methionine zwitterion <-> a 7-aminomethyl-7-deazaguanosine34 in tRNA + S-adenosyl-L-methionine  (intracellular)
   Genes: MetaCyc_GHRE_212_MONOMER

135. MNXR63854_i, EC 2.4.2.29
   7-ammoniomethyl-7-deazaguanine + a guanine34 in tRNA <-> a 7-aminomethyl-7-deazaguanosine34 in tRNA + guanine  (intracellular)
   Genes: MetaCyc_GHRE_1226_MONOMER

136. MNXR24172_i, EC 3.2.2.1
   H2O + guanosine <-> aldehydo-D-ribose + guanine  (intracellular)

137. MNXR24255_i
   beta-D-ribose <-> aldehydo-D-ribose  (intracellular)

138. MNXR5507_i, EC 3.2.2.-
   H2O + cytidine <-> aldehydo-D-ribose + cytosine  (intracellular)

139. MNXR6175_i, EC 3.2.2.3
   H2O + uridine <-> uracil + aldehydo-D-ribose  (intracellular)

140. MNXR24137_i, EC 3.2.2.27
   uracil + an AP(apurinic or apyrimidinic) site created by glycosylic bond cleavage <-> a DNA with uracil  (intracellular)
   Genes: MetaCyc_GHRE_1597_MONOMER

141. MNXR62085_i, EC 2.4.2.29
   H(+) + queuine + a guanine34 in tRNA <-> guanine + queuosine at position 34 of a tRNA  (intracellular)
   Genes: MetaCyc_GHRE_1226_MONOMER

142. MNXR49556_i
   an epoxyqueuosine34 in tRNA <-> queuosine at position 34 of a tRNA  (intracellular)

143. MNXR1632_i, EC 2.1.1.64
   H(+) + S-adenosyl-L-homocysteine + ubiquinol-8 <-> S-adenosyl-L-methionine + 3-demethylubiquinol-8  (intracellular)

144. MNXR63990_i, EC 2.8.1.8
   2 5'-deoxyadenosine + 2 L-methionine zwitterion + a [lipoyl-carrier protein] N6-lipoyl-L-lysine <-> 2 S-adenosyl-L-methionine + a [lipoyl-carrier protein] N6-octanoyl-L-lysine + 2 hydrogen sulfide  (intracellular)
   Genes: MetaCyc_GHRE_1476_MONOMER

145. MNXR62756_i, EC 2.3.1.-
   a [glycine-cleavage complex H protein] N6-octanoyl-L-lysine + lipoylprotein <-> a [lipoyl-carrier protein] N6-octanoyl-L-lysine + glycine cleavage system lipoyl carrier  (intracellular)

146. MNXR63877_i
   ATP + octanoate + lipoylprotein <-> diphosphate(3-) + AMP + a [lipoyl-carrier protein] N6-octanoyl-L-lysine  (intracellular)

147. MNXR63989_i, EC 2.3.1.181
   an octanoyl-[acp] + lipoylprotein <-> a [lipoyl-carrier protein] N6-octanoyl-L-lysine + holo-[acyl-carrier protein]  (intracellular)
   Genes: MetaCyc_GHRE_1246_MONOMER

148. MNXR62017_i, EC 2.3.1.39
   H(+) + holo-[acyl-carrier protein] + malonyl-CoA <-> CoA + a malonyl-[acp]  (intracellular)
   Genes: MetaCyc_GHRE_1517_MONOMER

149. MNXR37885_i, EC 2.3.1.41
   CO(2) + a 3-oxo-palmitoyl-[acp] + holo-[acyl-carrier protein] <-> a myristoyl-[acp] + a malonyl-[acp]  (intracellular)

150. MNXR23953_i, EC 1.3.1.9
   H(+) + NADH(2-) + a trans tetradec-2-enoyl-[acp] <-> a myristoyl-[acp] + NAD(+)  (intracellular)

151. MNXR61473_i, EC 1.8.1.4
   H(+) + NADH(2-) + a [lipoyl-carrier protein] N6-lipoyl-L-lysine <-> a [lipoyl-carrier protein] N6-dihydrolipoyl-L-lysine + NAD(+)  (intracellular)
   Genes: MetaCyc_GHRE_245_MONOMER

152. MNXR24110_i, EC 1.8.1.4
   H(+) + NADH(2-) + a [pyruvate dehydrogenase E2 protein] N6-lipoyl-L-lysine <-> a [pyruvate dehydrogenase E2 protein] N6-dihydrolipoyl-L-lysine + NAD(+)  (intracellular)

153. MNXR24111_i, EC 2.3.1.12
   CoA + a [pyruvate dehydrogenase E2 protein] N6-S-acetyldihydrolipoyl-L-lysine <-> a [pyruvate dehydrogenase E2 protein] N6-dihydrolipoyl-L-lysine + acetyl-CoA(4-)  (intracellular)
   Genes: MetaCyc_GHRE_1512_MONOMER

154. MNXR19372_i, EC 2.3.1.128
   CoA + a ribosomal protein-N-acetyl-L-alanine <-> acetyl-CoA(4-) + a ribosomal protein-L-alanine  (intracellular)
   Genes: MetaCyc_GHRE_712_MONOMER

155. MNXR20687_i
   acetoacetate + L-3-aminobutanoyl-CoA(3-) <-> acetyl-CoA(4-) + (5S)-5-amino-3-oxohexanoic acid zwitterion  (intracellular)

156. MNXR55828_i, EC 2.3.1.12
   (R)-dihydrolipoamide + acetyl-CoA(4-) <-> CoA + S-acetyldihydrolipoamide  (intracellular)
   Genes: MetaCyc_GHRE_1512_MONOMER

157. MNXR22346_i, EC 3.1.2.-
   H2O + 3-[(3aS,4S,5R,7aS)-5-hydroxy-7a-methyl-1-oxo-octahydro-1H-inden-4-yl]-3-oxopropanoyl-CoA <-> H(+) + 3-[(3aS,4S,5R,7aS)-5-hydroxy-7a-methyl-1-oxo-octahydro-1H-indene-4-carboxylate + acetyl-CoA(4-)  (intracellular)

158. MNXR61851_i, EC 2.3.1.9
   CoA + acetoacetyl-CoA <-> 2 acetyl-CoA(4-)  (intracellular)

159. Dihydrolipoamide:NAD+ oxidoreductase (MNXR55548_i), EC 1.8.1.4
   H(+) + NADH(2-) + lipoamide <-> (R)-dihydrolipoamide + NAD(+)  (intracellular)
   Genes: MetaCyc_GHRE_245_MONOMER

160. MNXR37719_i, EC 1.5.1.-
   5,6,7,8-tetrahydrobiopterin + NAD(+) <-> H(+) + NADH(2-) + 7,8-dihydrobiopterin  (intracellular)

161. MNXR37718_i, EC 4.2.1.96
   4a-hydroxytetrahydrobiopterin <-> H2O + 7,8-dihydrobiopterin  (intracellular)
   Genes: MetaCyc_GHRE_107_MONOMER

162. MNXR22348_i
   NADH(2-) + H2O <-> (6S)-6beta-hydroxy-1,4,5,6-tetrahydronicotinamide adenine dinucleotide  (intracellular)

163. MNXR22349_i
   NADH(2-) + H2O <-> (6R)-6beta-hydroxy-1,4,5,6-tetrahydronicotinamide adenine dinucleotide  (intracellular)

164. MNXR23954_i, EC 1.3.1.9
   H(+) + NADH(2-) + a trans hexadecenoyl-[acp] <-> a palmitoyl-[acp] + NAD(+)  (intracellular)

165. MNXR37887_i, EC 3.1.2.14
   H2O + a palmitoyl-[acp] <-> H(+) + palmitate + holo-[acyl-carrier protein]  (intracellular)

166. MNXR37884_i, EC 2.3.1.41
   CO(2) + a 3-oxo-myristoyl-[acp] + holo-[acyl-carrier protein] <-> a dodecanoyl-[acp] + a malonyl-[acp]  (intracellular)

167. MNXR37883_i, EC 2.3.1.41
   CO(2) + a 3-oxo-dodecanoyl-[acp] + holo-[acyl-carrier protein] <-> a decanoyl-[acp] + a malonyl-[acp]  (intracellular)

168. MNXR23951_i, EC 1.3.1.9
   H(+) + NADH(2-) + a trans-Δ2-decenoyl-[acp] <-> a decanoyl-[acp] + NAD(+)  (intracellular)

169. MNXR23952_i, EC 1.3.1.9
   H(+) + NADH(2-) + a trans dodec-2-enoyl-[acp] <-> a dodecanoyl-[acp] + NAD(+)  (intracellular)

170. MNXR23950_i, EC 1.3.1.9
   H(+) + NADH(2-) + a trans oct-2-enoyl-[acp] <-> an octanoyl-[acp] + NAD(+)  (intracellular)

171. MNXR37882_i, EC 2.3.1.41
   CO(2) + a 3-oxo-decanoyl-[acp] + holo-[acyl-carrier protein] <-> an octanoyl-[acp] + a malonyl-[acp]  (intracellular)

172. MNXR62757_i, EC 2.3.1.181
   holo-[acyl-carrier protein] + a [glycine-cleavage complex H protein] N6-octanoyl-L-lysine <-> an octanoyl-[acp] + glycine cleavage system lipoyl carrier  (intracellular)
   Genes: MetaCyc_GHRE_1246_MONOMER

173. MNXR37881_i, EC 2.3.1.41
   CO(2) + a 3-oxo-octanoyl-[acp] + holo-[acyl-carrier protein] <-> a malonyl-[acp] + a hexanoyl-[acp]  (intracellular)

174. MNXR37880_i, EC 2.3.1.41
   CO(2) + a 3-oxo-hexanoyl-[acp] + holo-[acyl-carrier protein] <-> a butyryl-[acp] + a malonyl-[acp]  (intracellular)

175. MNXR23948_i, EC 1.3.1.9
   H(+) + NADH(2-) + a crotonyl-[acp] <-> a butyryl-[acp] + NAD(+)  (intracellular)

176. MNXR64144_i, EC 1.2.1.-
   H2O + fatty aldehyde + NAD(+) <-> 2 H(+) + NADH(2-) + a 2,3,4-saturated fatty acid  (intracellular)

177. MNXR61858_i, EC 6.2.1.3
   diphosphate(3-) + AMP + a 2,3,4-saturated fatty acyl CoA <-> CoA + ATP + a 2,3,4-saturated fatty acid  (intracellular)
   Genes: MetaCyc_GHRE_880_MONOMER

178. MNXR23949_i, EC 1.3.1.9
   H(+) + NADH(2-) + a trans hex-2-enoyl-[acp] <-> a hexanoyl-[acp] + NAD(+)  (intracellular)

179. MNXR22345_i, EC 1.1.1.35
   H(+) + NADH(2-) + 3-[(3aS,4S,5R,7aS)-5-hydroxy-7a-methyl-1-oxo-octahydro-1H-inden-4-yl]-3-oxopropanoyl-CoA <-> NAD(+) + 3-[(3aS,4S,5R,7aS)-5-hydroxy-7a-methyl-1-oxo-octahydro-1H-inden-4-yl]-3-hydroxypropanoyl-CoA  (intracellular)

180. MNXR22344_i, EC 4.2.1.-
   H2O + (2E)-3-[(3aS,4S,5R,7aS)-5-hydroxy-7a-methyl-1-oxo-octahydro-1H-inden-4-yl]prop-2-enoyl-CoA <-> 3-[(3aS,4S,5R,7aS)-5-hydroxy-7a-methyl-1-oxo-octahydro-1H-inden-4-yl]-3-hydroxypropanoyl-CoA  (intracellular)

181. MNXR62675_i, EC 1.2.1.-
   H(+) + NADH(2-) + propanoyl-CoA <-> CoA + NAD(+) + propanal  (intracellular)

182. MNXR26379_i, EC 1.17.1.4
   2 H(+) + NADH(2-) + urate <-> 9H-xanthine + H2O + NAD(+)  (intracellular)

183. NADH:acceptor oxidoreductase (MNXR56309_i), EC 1.6.99.3, 1.6.99.5
   H(+) + NADH(2-) + an oxidized electron acceptor <-> AH2 + NAD(+)  (intracellular)
   Genes: MetaCyc_GHRE_239_MONOMER or MetaCyc_GHRE_452_MONOMER or MetaCyc_GHRE_1449_MONOMER or MetaCyc_GHRE_1658_MONOMER or MetaCyc_GHRE_35_MONOMER or MetaCyc_GHRE_36_MONOMER or MetaCyc_GHRE_37_MONOMER or MetaCyc_GHRE_266_MONOMER or MetaCyc_GHRE_268_MONOMER or MetaCyc_GHRE_276_MONOMER or MetaCyc_GHRE_277_MONOMER or MetaCyc_GHRE_279_MONOMER or MetaCyc_GHRE_280_MONOMER or MetaCyc_GHRE_281_MONOMER or MetaCyc_GHRE_282_MONOMER or MetaCyc_GHRE_1296_MONOMER or MetaCyc_GHRE_1297_MONOMER

184. MNXR62680_i, EC 1.3.99.-
   AH2 + (2E)-3-[(3aS,4S,5R,7aS)-5-hydroxy-7a-methyl-1-oxo-octahydro-1H-inden-4-yl]prop-2-enoyl-CoA <-> 5-hydroxy-3-[(3aS,4S,5R,7aS)-7a-methyl-1,5-dioxo-octahydro-1H-inden-4-yl]propanoyl-CoA + an oxidized electron acceptor  (intracellular)

185. MNXR22342_i, EC 1.1.1.145
   H(+) + NADPH + 3-[(3aS,4S,7aS)-7a-methyl-1,5-dioxo-octahydro-1H-inden-4-yl]propanoyl-CoA <-> 5-hydroxy-3-[(3aS,4S,5R,7aS)-7a-methyl-1,5-dioxo-octahydro-1H-inden-4-yl]propanoyl-CoA + NADP(+)  (intracellular)

186. MNXR62581_i, EC 1.6.5.2
   H(+) + plastoquinone-9 + NADPH <-> plastoquinol-9 + NADP(+)  (intracellular)
   Genes: MetaCyc_GHRE_278_MONOMER

187. MNXR24265_i, EC 1.6.5.-
   3 H(+) + methyl-1,4-benzoquinone + NADPH <-> methyl-1,4-benzoquinol + NADP(+)  (intracellular)
   Genes: MetaCyc_GHRE_278_MONOMER

188. NADPH:quinone oxidoreductase (MNXR60400_i), EC 1.6.5.10, 1.6.5.2
   H(+) + a quinone + NADPH <-> a quinol + NADP(+)  (intracellular)
   Genes: MetaCyc_GHRE_278_MONOMER

189. MNXR24132_i, EC 1.3.1.10
   H(+) + a trans-Δ3-cis-Δ5-dodecenoyl-[acp] + NADPH <-> a cis-Δ5-dodecenoyl-[acp] + NADP(+)  (intracellular)

190. MNXR37315_i, EC 2.3.1.41
   a 3-oxo-cis-Δ7-tetradecenoyl-[acp] + CO(2) + holo-[acyl-carrier protein] <-> a cis-Δ5-dodecenoyl-[acp] + a malonyl-[acp]  (intracellular)

191. MNXR37931_i
   a cis-Δ3-decenoyl-[acp] + a malonyl-[acp] <-> a 3-oxo-cis-Δ5-dodecenoyl-[acp] + CO(2) + holo-[acyl-carrier protein]  (intracellular)

192. MNXR24130_i, EC 1.1.1.100
   H(+) + a 3-oxo-cis-Δ5-dodecenoyl-[acp] + NADPH <-> a 3R-hydroxy cis Δ5-dodecenoyl-[acp] + NADP(+)  (intracellular)
   Genes: MetaCyc_GHRE_56_MONOMER or MetaCyc_GHRE_180_MONOMER

193. MNXR24131_i, EC 4.2.1.59
   a trans-Δ3-cis-Δ5-dodecenoyl-[acp] + H2O <-> a 3R-hydroxy cis Δ5-dodecenoyl-[acp]  (intracellular)

194. MNXR20967_i, EC 1.3.1.10
   H(+) + a trans-Δ3-cis-Δ7-tetradecenoyl-[acp] + NADPH <-> a cis-Δ7-tetradecenoyl-[acp] + NADP(+)  (intracellular)

195. MNXR37316_i, EC 2.3.1.41
   a 3-oxo-cis-Δ9-hexadecenoyl-[acp] + CO(2) + holo-[acyl-carrier protein] <-> a cis-Δ7-tetradecenoyl-[acp] + a malonyl-[acp]  (intracellular)

196. MNXR64010_i, EC 2.3.1.179
   a cis,cis-delta11,29-C48:2-[acp] + a malonyl-[acp] <-> a cis,cis-delta13,31-3-oxo-C50:2-[acp] + CO(2) + holo-[acyl-carrier protein]  (intracellular)
   Genes: MetaCyc_GHRE_54_MONOMER

197. MNXR64011_i, EC 1.1.1.100
   H(+) + a cis,cis-delta13,31-3-oxo-C50:2-[acp] + NADPH <-> a cis,cis-delta13,31-3-hydroxy C50:2-[acp] + NADP(+)  (intracellular)
   Genes: MetaCyc_GHRE_56_MONOMER or MetaCyc_GHRE_180_MONOMER

198. MNXR20971_i, EC 1.3.1.10
   H(+) + a trans-Δ3-cis-Δ9-hexadecenoyl-[acp] + NADPH <-> NADP(+) + a palmitoleoyl-[acp]  (intracellular)

199. MNXR37888_i, EC 3.1.2.14
   H2O + a palmitoleoyl-[acp] <-> H(+) + holo-[acyl-carrier protein] + palmitoleate  (intracellular)

200. MNXR64076_i, EC 2.3.1.179
   a cis,cis-delta15,27-C46:2-[acp] + a malonyl-[acp] <-> a cis,cis-delta17,29-3-oxo-C48:2-[acp] + CO(2) + holo-[acyl-carrier protein]  (intracellular)
   Genes: MetaCyc_GHRE_54_MONOMER

201. MNXR64079_i, EC 1.1.1.100
   H(+) + a cis,cis-delta17,29-3-oxo-C48:2-[acp] + NADPH <-> a cis,cis-delta17,29-3-hydroxyC48:2-[acp] + NADP(+)  (intracellular)
   Genes: MetaCyc_GHRE_56_MONOMER or MetaCyc_GHRE_180_MONOMER

202. MNXR62989_i, EC 1.1.1.100
   H(+) + NADPH + 3-oxo-docosapentaenoyl-CoA <-> NADP(+) + 3-hydroxy-docosapentaenoyl-CoA  (intracellular)
   Genes: MetaCyc_GHRE_56_MONOMER or MetaCyc_GHRE_180_MONOMER

203. MNXR23861_i, EC 1.1.1.100
   H(+) + NADPH + an acetoacetyl-[acp] <-> NADP(+) + a (R)-3-hydroxybutanoyl-[acp]  (intracellular)
   Genes: MetaCyc_GHRE_56_MONOMER or MetaCyc_GHRE_180_MONOMER

204. MNXR20006_i, EC 4.2.1.59
   H2O + a crotonyl-[acp] <-> a (R)-3-hydroxybutanoyl-[acp]  (intracellular)

205. MNXR62733_i, EC 1.1.1.100
   H(+) + NADPH + 3-oxo-eicosatrienoyl-CoA <-> NADP(+) + 3-hydroxy-eicosatrienoyl-CoA  (intracellular)
   Genes: MetaCyc_GHRE_56_MONOMER or MetaCyc_GHRE_180_MONOMER

206. MNXR64086_i, EC 1.1.1.100
   H(+) + a cis-delta17-3-oxo-C36:1-[acp] + NADPH <-> a cis-delta17-3-hydroxyC36:1-[acp] + NADP(+)  (intracellular)
   Genes: MetaCyc_GHRE_56_MONOMER or MetaCyc_GHRE_180_MONOMER

207. MNXR23864_i, EC 1.1.1.100
   H(+) + NADPH + a 3-oxo-hexanoyl-[acp] <-> an (R)-3-hydroxyhexanoyl-[acp] + NADP(+)  (intracellular)
   Genes: MetaCyc_GHRE_56_MONOMER or MetaCyc_GHRE_180_MONOMER

208. MNXR23865_i, EC 4.2.1.59
   H2O + a trans hex-2-enoyl-[acp] <-> an (R)-3-hydroxyhexanoyl-[acp]  (intracellular)

209. MNXR20969_i, EC 1.1.1.100
   H(+) + a 3-oxo-cis-Δ9-hexadecenoyl-[acp] + NADPH <-> a 3R-hydroxy cis Δ9-hexadecenoyl-[acp] + NADP(+)  (intracellular)
   Genes: MetaCyc_GHRE_56_MONOMER or MetaCyc_GHRE_180_MONOMER

210. MNXR20970_i, EC 4.2.1.59
   a 3R-hydroxy cis Δ9-hexadecenoyl-[acp] <-> a trans-Δ3-cis-Δ9-hexadecenoyl-[acp] + H2O  (intracellular)

211. MNXR62742_i, EC 1.1.1.100
   H(+) + NADPH + a 3-oxo-docosapentaenoyl [acp] <-> NADP(+) + 3R-hydroxy-docosapentaenoyl [acp]  (intracellular)
   Genes: MetaCyc_GHRE_56_MONOMER or MetaCyc_GHRE_180_MONOMER

212. MNXR64056_i, EC 1.1.1.100
   H(+) + a cis,cis-delta7,25-3-oxo-C44:2-[acp] + NADPH <-> a cis,cis-delta7,25-3-hydroxyC44:2-[acp] + NADP(+)  (intracellular)
   Genes: MetaCyc_GHRE_56_MONOMER or MetaCyc_GHRE_180_MONOMER

213. MNXR64080_i, EC 1.1.1.100
   H(+) + a cis-delta5-3-oxo-C24:1-[acp] + NADPH <-> a cis-delta5-3-hydroxyC24:1-[acp] + NADP(+)  (intracellular)
   Genes: MetaCyc_GHRE_56_MONOMER or MetaCyc_GHRE_180_MONOMER

214. MNXR23932_i, EC 1.1.1.100
   H(+) + a 3-oxo-stearoyl-[acp] + NADPH <-> a (R)-3-hydroxystearoyl-[acp] + NADP(+)  (intracellular)
   Genes: MetaCyc_GHRE_56_MONOMER or MetaCyc_GHRE_180_MONOMER

215. MNXR23933_i, EC 4.2.1.59
   a trans-octadec-2-enoyl-[acp] + H2O <-> a (R)-3-hydroxystearoyl-[acp]  (intracellular)

216. MNXR64017_i, EC 1.1.1.100
   H(+) + a cis,cis-delta15,33-3-oxo-C52:2-[acp] + NADPH <-> a cis,cis-delta15,33-3-hydroxy C52:2-[acp] + NADP(+)  (intracellular)
   Genes: MetaCyc_GHRE_56_MONOMER or MetaCyc_GHRE_180_MONOMER

217. MNXR64024_i, EC 1.1.1.100
   H(+) + a cis,cis-delta5,23-3-oxo-C42:2-[acp] + NADPH <-> a cis,cis-delta5,23-3-hydroxyC42:2-[acp] + NADP(+)  (intracellular)
   Genes: MetaCyc_GHRE_56_MONOMER or MetaCyc_GHRE_180_MONOMER

218. MNXR24442_i, EC 1.1.1.100
   NADPH + a 3-oxo-behenoyl-[acp] <-> NADP(+) + a (R)-3-hydroxybehenoyl-[acp]  (intracellular)
   Genes: MetaCyc_GHRE_56_MONOMER or MetaCyc_GHRE_180_MONOMER

219. MNXR24505_i, EC 4.2.1.-
   H2O + a trans-docos-2-enoyl-[acp] <-> a (R)-3-hydroxybehenoyl-[acp]  (intracellular)

220. MNXR19616_i, EC 1.1.1.100
   H(+) + NADPH + a 3-oxoacyl-[acp] <-> NADP(+) + a (3R)-3-hydroxyacyl-[acyl-carrier protein]  (intracellular)
   Genes: MetaCyc_GHRE_56_MONOMER or MetaCyc_GHRE_180_MONOMER

221. MNXR19611_i, EC 4.2.1.59
   H2O + a trans-2-enoyl-[acyl-carrier protein] <-> a (3R)-3-hydroxyacyl-[acyl-carrier protein]  (intracellular)
   Genes: MetaCyc_GHRE_930_MONOMER

222. MNXR21510_i, EC 1.1.1.100
   H(+) + a 3-oxo-pimelyl-[acp] methyl ester + NADPH <-> a 3R-hydroxypimelyl-[acp] methyl ester + NADP(+)  (intracellular)

223. MNXR21511_i, EC 4.2.1.59
   a 3R-hydroxypimelyl-[acp] methyl ester <-> an enoylpimelyl-[acp] methyl ester + H2O  (intracellular)

224. MNXR64040_i, EC 1.1.1.100
   H(+) + a cis,cis-delta7,19-3-oxo-C38:2-[acp] + NADPH <-> a cis,cis-delta7,19-3-hydroxyC38:2-[acp] + NADP(+)  (intracellular)
   Genes: MetaCyc_GHRE_56_MONOMER or MetaCyc_GHRE_180_MONOMER

225. MNXR64074_i, EC 1.1.1.100
   H(+) + a cis,cis-delta21,39-3-oxo-C58:2-[acp] + NADPH <-> a cis,cis-delta21,39-3-hydroxyC58:2-[acp] + NADP(+)  (intracellular)
   Genes: MetaCyc_GHRE_56_MONOMER or MetaCyc_GHRE_180_MONOMER

226. MNXR64085_i, EC 1.1.1.100
   H(+) + a cis,cis-delta11,29-3-oxo-C48:2-[acp] + NADPH <-> a cis,cis-delta11,29-3-hydroxy C48:2-[acp] + NADP(+)  (intracellular)
   Genes: MetaCyc_GHRE_56_MONOMER or MetaCyc_GHRE_180_MONOMER

227. MNXR64091_i, EC 1.1.1.100
   H(+) + a cis,cis-delta19,31-3-oxo-C50:2-[acp] + NADPH <-> a cis,cis-delta19,31-3-hydroxyC50:2-[acp] + NADP(+)  (intracellular)
   Genes: MetaCyc_GHRE_56_MONOMER or MetaCyc_GHRE_180_MONOMER

228. MNXR20965_i, EC 1.1.1.100
   H(+) + a 3-oxo-cis-Δ7-tetradecenoyl-[acp] + NADPH <-> a 3R-hydroxy cis Δ7-tetradecenoyl-[acp] + NADP(+)  (intracellular)
   Genes: MetaCyc_GHRE_56_MONOMER or MetaCyc_GHRE_180_MONOMER

229. MNXR20966_i, EC 4.2.1.59
   a 3R-hydroxy cis Δ7-tetradecenoyl-[acp] <-> a trans-Δ3-cis-Δ7-tetradecenoyl-[acp] + H2O  (intracellular)

230. MNXR23892_i, EC 1.1.1.100
   H(+) + a 3-oxo-cis-vaccenoyl-[acp] + NADPH <-> a (R)-3-hydroxy-cis-vaccenoyl-[acp] + NADP(+)  (intracellular)

231. MNXR23893_i, EC 4.2.1.59
   a (R)-3-hydroxy-cis-vaccenoyl-[acp] <-> a cis-vaccen-2-enoyl-[acp] + H2O  (intracellular)

232. MNXR64031_i, EC 1.1.1.100
   H(+) + a cis,cis-delta13,25-3-oxo-C44:2-[acp] + NADPH <-> a cis,cis-delta13,25-3-hydroxyC44:2-[acp] + NADP(+)  (intracellular)
   Genes: MetaCyc_GHRE_56_MONOMER or MetaCyc_GHRE_180_MONOMER

233. MNXR64012_i, EC 1.1.1.100
   H(+) + a cis-delta19-3-oxo-C38:1-[acp] + NADPH <-> a cis-delta19-3-hydroxyC38:1-[acp] + NADP(+)  (intracellular)

234. MNXR64043_i, EC 1.1.1.100
   H(+) + a cis-delta21-3-oxo-C40:1-[acp] + NADPH <-> a cis-delta21-3-hydroxyC40:1-[acp] + NADP(+)  (intracellular)

235. MNXR23882_i, EC 1.1.1.100
   H(+) + NADPH + a 3-oxo-palmitoyl-[acp] <-> an (R)-3-hydroxypalmitoyl-[acp] + NADP(+)  (intracellular)

236. MNXR20008_i, EC 4.2.1.59
   H2O + a trans hexadecenoyl-[acp] <-> an (R)-3-hydroxypalmitoyl-[acp]  (intracellular)

237. MNXR64021_i, EC 1.1.1.100
   H(+) + a cis-delta11-3-oxo-C30:1-[acp] + NADPH <-> a cis-delta11-3-hydroxyC30:1-[acp] + NADP(+)  (intracellular)

238. MNXR64035_i, EC 1.1.1.100
   H(+) + a cis-delta9-3-oxo-C28:1-[acp] + NADPH <-> a cis-delta9-3-hydroxyC28:1-[acp] + NADP(+)  (intracellular)

239. MNXR21506_i, EC 1.1.1.100
   H(+) + a 3-oxo-glutaryl-[acp] methyl ester + NADPH <-> a 3R-hydroxyglutaryl-[acp] methyl ester + NADP(+)  (intracellular)

240. MNXR21507_i, EC 4.2.1.59
   a 3R-hydroxyglutaryl-[acp] methyl ester <-> an enoylglutaryl-[acp] methyl ester + H2O  (intracellular)

241. MNXR23888_i, EC 1.1.1.100
   H(+) + a 3-oxo-petroslinoyl-[acp] + NADPH <-> a (R)-3-hydroxypetroselinoyl-[acp] + NADP(+)  (intracellular)

242. MNXR23889_i, EC 4.2.1.-
   a petrosel-2-enoyl-[acp] + H2O <-> a (R)-3-hydroxypetroselinoyl-[acp]  (intracellular)

243. MNXR64039_i, EC 1.1.1.100
   H(+) + a cis-delta13-3-oxo-C32:1-[acp] + NADPH <-> a cis-delta13-3-hydroxyC32:1-[acp] + NADP(+)  (intracellular)

244. MNXR64051_i, EC 1.1.1.100
   H(+) + a cis-delta15-3-oxo-C34:1-[acp] + NADPH <-> a cis-delta15-3-hydroxyC34:1-[acp] + NADP(+)  (intracellular)

245. MNXR64059_i, EC 1.1.1.100
   H(+) + a cis,cis-delta19,37-3-oxo-C56:2-[acp] + NADPH <-> a cis,cis-delta19,37-3-hydroxy-C56:2-[acp] + NADP(+)  (intracellular)
   Genes: MetaCyc_GHRE_56_MONOMER or MetaCyc_GHRE_180_MONOMER

246. MNXR64065_i, EC 1.1.1.100
   H(+) + a cis,cis-delta15,27-3-oxo-C46:2-[acp] + NADPH <-> a cis,cis-delta15,27-3-hydroxyC46:2-[acp] + NADP(+)  (intracellular)
   Genes: MetaCyc_GHRE_56_MONOMER or MetaCyc_GHRE_180_MONOMER

247. MNXR64073_i, EC 1.1.1.100
   H(+) + a cis,cis-delta9,27-3-oxo-C46:2-[acp] + NADPH <-> a cis,cis-delta9,27-3-hydroxyC46:2-[acp] + NADP(+)  (intracellular)
   Genes: MetaCyc_GHRE_56_MONOMER or MetaCyc_GHRE_180_MONOMER

248. MNXR64052_i, EC 1.1.1.100
   H(+) + a cis-delta7-3-oxo-C26:1-[acp] + NADPH <-> a cis-delta7-3-hydroxyC26:1-[acp] + NADP(+)  (intracellular)

249. MNXR23868_i, EC 1.1.1.100
   H(+) + NADPH + a 3-oxo-octanoyl-[acp] <-> a (R)-3-hydroxyoctanoyl-[acp] + NADP(+)  (intracellular)

250. MNXR20007_i, EC 4.2.1.59
   H2O + a trans oct-2-enoyl-[acp] <-> a (R)-3-hydroxyoctanoyl-[acp]  (intracellular)

251. MNXR64037_i, EC 1.1.1.100
   H(+) + a cis,cis-delta9,21-3-oxo-C40:2-[acp] + NADPH <-> a cis,cis-delta9,21-3-hydroxyC40:2-[acp] + NADP(+)  (intracellular)
   Genes: MetaCyc_GHRE_56_MONOMER or MetaCyc_GHRE_180_MONOMER

252. MNXR23871_i, EC 1.1.1.100
   H(+) + NADPH + a 3-oxo-decanoyl-[acp] <-> NADP(+) + an (R)-3-hydroxydecanoyl-[acp]  (intracellular)

253. MNXR20342_i, EC 4.2.1.59
   H2O + a trans-Δ2-decenoyl-[acp] <-> an (R)-3-hydroxydecanoyl-[acp]  (intracellular)

254. MNXR64025_i, EC 1.1.1.100
   H(+) + a cis,cis-delta17,35-3-oxo-C54:2-[acp] + NADPH <-> a cis,cis-delta17,35-3-hydroxyC54:2-[acp] + NADP(+)  (intracellular)
   Genes: MetaCyc_GHRE_56_MONOMER or MetaCyc_GHRE_180_MONOMER

255. MNXR64058_i, EC 1.1.1.100
   H(+) + a cis,cis-delta5,17-3-oxo-C36:2-[acp] + NADPH <-> a cis,cis-delta5,17-3-hydroxyC36:2[acp] + NADP(+)  (intracellular)
   Genes: MetaCyc_GHRE_56_MONOMER or MetaCyc_GHRE_180_MONOMER

256. MNXR23874_i, EC 1.1.1.100
   H(+) + NADPH + a 3-oxo-dodecanoyl-[acp] <-> a (R)-3-hydroxydodecanoyl-[acp] + NADP(+)  (intracellular)

257. MNXR23875_i, EC 4.2.1.59
   H2O + a trans dodec-2-enoyl-[acp] <-> a (R)-3-hydroxydodecanoyl-[acp]  (intracellular)

258. MNXR64075_i, EC 1.1.1.100
   H(+) + a cis,cis-delta11,23-3-oxo-C42:2-[acp] + NADPH <-> a cis,cis-delta11,23-3-hydroxyC42:2-[acp] + NADP(+)  (intracellular)
   Genes: MetaCyc_GHRE_56_MONOMER or MetaCyc_GHRE_180_MONOMER

259. MNXR3146_i, EC 1.1.1.86
   H(+) + (S)-2-hydroxy-2-ethyl-3-oxobutanoate + NADPH <-> (2R,3R)-2,3-dihydroxy-3-methylpentanoate + NADP(+)  (intracellular)
   Genes: MetaCyc_GHRE_79_MONOMER

260. RXN-14014
   (4S)-4-hydroxy-2,3,4,5-tetrahydro-(2S)-dipicolinate + NADPH + H(+) <-> (S)-2,3,4,5-tetrahydrodipicolinate(2-) + NADP(+) + H2O  (intracellular)
   Genes: MetaCyc_GHRE_1470_MONOMER

261. NADPH:acceptor oxidoreductase (MNXR56260_i), EC 1.6.99.1, 1.6.99.6
   H(+) + NADPH + an oxidized electron acceptor <-> AH2 + NADP(+)  (intracellular)
   Genes: MetaCyc_GHRE_1264_MONOMER

262. MNXR63485_i, EC 1.97.1.3
   AH2 + poly(sulfide) macromolecule <-> poly(sulfide) macromolecule + hydrogen sulfide + an oxidized electron acceptor  (intracellular)
   Genes: MetaCyc_GHRE_1398_MONOMER or MetaCyc_GHRE_1677_MONOMER

263. MNXR37787_i
   H(+) + poly(sulfide) macromolecule <-> elemental sulfur + hydrogen sulfide  (intracellular)

264. MNXR63457_i, EC 1.8.2.3
   2 H(+) + 2 a reduced c-type cytochrome + elemental sulfur <-> 2 ferricytochrome c + hydrogen sulfide  (intracellular)
   Genes: MetaCyc_GHRE_1677_MONOMER

265. MNXR63084_i
   a reduced c-type cytochrome + an oxidized cytochrome c554 <-> a reduced cytochrome c554 + ferricytochrome c  (intracellular)

266. MNXR61915_i, EC 1.11.1.5
   2 H2O + 2 ferricytochrome c <-> 2 a reduced c-type cytochrome + hydrogen peroxide  (intracellular)
   Genes: MetaCyc_GHRE_101_MONOMER

267. MNXR62050_i, EC 1.7.2.5
   H2O + 2 ferricytochrome c + dinitrogen oxide <-> 2 H(+) + 2 a reduced c-type cytochrome + 2 nitric oxide  (intracellular)
   Genes: MetaCyc_GHRE_1450_MONOMER

268. MNXR22275_i, EC 1.7.9.-
   H2O + 2 an oxidized pseudoazurin + dinitrogen oxide <-> 2 H(+) + a reduced pseudoazurin + 2 nitric oxide  (intracellular)
   Genes: MetaCyc_GHRE_1450_MONOMER

269. MNXR37333_i
   2 H(+) + 2 S-sulfanylglutathionate(1-) <-> bisorganyltrisulfane + hydrogen sulfide  (intracellular)

270. MNXR49357_i, EC 1.8.5.4
   an electron-transfer-related quinone + hydrogen sulfide <-> intracellular S0 + an electron-transfer-related quinol  (intracellular)
   Genes: MetaCyc_GHRE_109_MONOMER or MetaCyc_GHRE_935_MONOMER

271. MNXR23095_i
   glutathione + intracellular S0 <-> S-sulfanylglutathionate(1-)  (intracellular)

272. MNXR24786_i
   6 H(+) + 4 Fe(2+) + glutathione + HSO(3)(-) <-> H(+) + 4 Fe(3+) + 3 H2O + S-sulfanylglutathionate(1-)  (intracellular)

273. MNXR24790_i
   elemental sulfur + glutathione <-> S-sulfanylglutathionate(1-)  (intracellular)

274. S-sulfanylglutathione:oxygen oxidoreductase (MNXR9325_i), EC 1.13.11.18
   H2O + S-sulfanylglutathionate(1-) + dioxygen <-> H(+) + glutathione + HSO(3)(-)  (intracellular)

275. MNXR23192_i
   H(+) + HSO(3)(-) <-> HSO(3)(-)  (intracellular)

276. MNXR21811_i, EC 1.8.99.1
   3 H2O + [DsrC] persulfide <-> HSO(3)(-) + a DsrC protein with an intramolecular disulfide bond  (intracellular)

277. MNXR21792_i
   a DsrC protein with an intramolecular disulfide bond <-> a DsrC sulfur carrier protein  (intracellular)

278. MNXR21810_i
   a DsrEFH complex + [DsrC] persulfide <-> [DsrEFH complex] persulfide + a DsrC sulfur carrier protein  (intracellular)

279. MNXR37480_i
   a DsrEFH complex + a perthiol <-> [DsrEFH complex] persulfide + holo-[acyl-carrier protein]  (intracellular)

280. MNXR64048_i, EC 2.3.1.179
   a cis,cis-delta5,23-C42:2-[acp] + a malonyl-[acp] <-> a cis,cis-delta7,25-3-oxo-C44:2-[acp] + CO(2) + holo-[acyl-carrier protein]  (intracellular)
   Genes: MetaCyc_GHRE_54_MONOMER